EMBL GEMs Prevotella bivia DSM 20514: Transport, Outer Membrane Porin
Organism: Prevotella bivia DSM 20514
61 reactions and 3 genes.
The model file names no subsystems; reactions are grouped by the subsystem or pathway that their identifiers have in BiGG, VMH, KEGG or MetaCyc, so a group may be only a fragment of its pathway.

1. 23cAMP transport via diffusion (extracellular to periplasm) (23CAMPtex)
   2',3'-Cyclic AMP [extracellular space] <=> 2',3'-Cyclic AMP [periplasm]

2. 23cCMP transport via diffusion (extracellular to periplasm) (23CCMPtex)
   2',3'-Cyclic CMP [extracellular space] <=> 2',3'-Cyclic CMP [periplasm]

3. 23cGMP transport via diffusion (extracellular to periplasm) (23CGMPtex)
   2',3'-Cyclic GMP [extracellular space] <=> 2',3'-Cyclic GMP [periplasm]

4. 23cUMP transport via diffusion (extracellular to periplasm) (23CUMPtex)
   2',3'-Cyclic UMP [extracellular space] <=> 2',3'-Cyclic UMP [periplasm]

5. LalaDgluMdap (tripeptide) transport via diffusion (extracellular to periplasm) (3PEPTtex)
   L-alanine-D-glutamate-meso-2,6-diaminoheptanedioate [extracellular space] <=> L-alanine-D-glutamate-meso-2,6-diaminoheptanedioate [periplasm]

6. LalaDgluMdapDala (pentapeptide) transport via diffusion (extracellular to periplasm) (4PEPTtex)
   L-alanine-D-glutamate-meso-2,6-diaminoheptanedioate-D-alanine [extracellular space] <=> L-alanine-D-glutamate-meso-2,6-diaminoheptanedioate-D-alanine [periplasm]

7. Acetate transport via diffusion (extracellular to periplasm) (ACtex)
   Acetate [extracellular space] <=> Acetate [periplasm]
   Genes: PREBIDRAFT_RS06760 [WP_004335884_1] or PREBIDRAFT_RS00640 [WP_004337331_1]

8. Adenine transport via diffusion (extracellular to periplasm) (ADEtex)
   Adenine [extracellular space] <=> Adenine [periplasm]

9. D-alanyl-D-alanine (DalaDala) transport via diffusion (extracellular to periplasm) (ALAALAtex)
   D-Alanyl-D-alanine [extracellular space] <=> D-Alanyl-D-alanine [periplasm]

10. GlcNAc-anhMurNAc transport via diffusion (extracellular to periplasm) (ANHGMtex)
   N-Acetyl-D-glucosamine(anhydrous)N-Acetylmuramic acid [extracellular space] <=> N-Acetyl-D-glucosamine(anhydrous)N-Acetylmuramic acid [periplasm]

11. L-asparagine transport via diffusion (extracellular to periplasm) (ASNtex)
   L-Asparagine [extracellular space] <=> L-Asparagine [periplasm]

12. Arsenite transport via diffusion (extracellular to periplasm) (ASO3tex)
   Arsenite [extracellular space] <=> Arsenite [periplasm]

13. Butyrate transport via diffusion (extracellular to periplasm) (BUTtex)
   Butyrate (n-C4:0) [extracellular space] <=> Butyrate (n-C4:0) [periplasm]
   Genes: PREBIDRAFT_RS06760 [WP_004335884_1] or PREBIDRAFT_RS00640 [WP_004337331_1]

14. Calcium (Ca+2) transport via diffusion (extracellular to periplasm) (CA2tex), EC 3.6.3.8
   Calcium [extracellular space] <=> Calcium [periplasm]
   Genes: PREBIDRAFT_RS06760 [WP_004335884_1] or PREBIDRAFT_RS00640 [WP_004337331_1]

15. Cadmium (Cd+2) transport via diffusion (extracellular to periplasm) (CD2tex)
   Cadmium [extracellular space] <=> Cadmium [periplasm]
   Genes: PREBIDRAFT_RS06760 [WP_004335884_1] or PREBIDRAFT_RS00640 [WP_004337331_1]

16. Chloride (Cl-1) transport via diffusion (extracellular to periplasm) (CLtex)
   Chloride [extracellular space] <=> Chloride [periplasm]
   Genes: PREBIDRAFT_RS06760 [WP_004335884_1] or PREBIDRAFT_RS00640 [WP_004337331_1]

17. CO2 transport via diffusion (extracellular to periplasm) (CO2tex)
   CO2 [extracellular space] <=> CO2 [periplasm]
   Genes: PREBIDRAFT_RS06760 [WP_004335884_1] or PREBIDRAFT_RS00640 [WP_004337331_1]

18. Cobalt (Co+2) transport via diffusion (extracellular to periplasm) (COBALT2tex)
   Co2+ [extracellular space] <=> Co2+ [periplasm]
   Genes: PREBIDRAFT_RS06760 [WP_004335884_1] or PREBIDRAFT_RS00640 [WP_004337331_1]

19. Copper (Cu+2) transport via diffusion (extracellular to periplasm) (CU2tex)
   Cu2+ [extracellular space] <=> Cu2+ [periplasm]
   Genes: PREBIDRAFT_RS06760 [WP_004335884_1] or PREBIDRAFT_RS00640 [WP_004337331_1]

20. D-Alanine transport via diffusion (extracellular to periplasm) (DALAtex)
   D-Alanine [extracellular space] <=> D-Alanine [periplasm]

21. D-arabinose transport via diffusion (extracellular to periplasm) (DARBtex)
   D Arabinose [extracellular space] <=> D Arabinose [periplasm]
   Genes: PREBIDRAFT_RS08895 [WP_004338567_1]

22. Decanoate transport via diffusion (extracellular to periplasm) (DCAtex)
   Decanoate (n-C10:0) [extracellular space] <=> Decanoate (n-C10:0) [periplasm]

23. Deoxyguanosine transport via diffusion (extracellular to periplasm) (DGSNtex)
   Deoxyguanosine [extracellular space] <=> Deoxyguanosine [periplasm]

24. Deoxyinosine transport via diffusion (extracellular to periplasm) (DINStex)
   Deoxyinosine [extracellular space] <=> Deoxyinosine [periplasm]

25. D-serine transport via diffusion (extracellular to periplasm) (DSERtex)
   D-Serine [extracellular space] <=> D-Serine [periplasm]

26. Ethanol transport via diffusion (extracellular to periplasm) (ETOHtex)
   Ethanol [extracellular space] <=> Ethanol [periplasm]
   Genes: PREBIDRAFT_RS06760 [WP_004335884_1] or PREBIDRAFT_RS00640 [WP_004337331_1]

27. Iron (II) transport via diffusion (extracellular to periplasm) (FE2tex)
   Fe2+ [extracellular space] <=> Fe2+ [periplasm]
   Genes: PREBIDRAFT_RS06760 [WP_004335884_1] or PREBIDRAFT_RS00640 [WP_004337331_1]

28. Iron (III) transport via diffusion (extracellular to periplasm) (FE3tex)
   Fe3+ [extracellular space] <=> Fe3+ [periplasm]
   Genes: PREBIDRAFT_RS06760 [WP_004335884_1] or PREBIDRAFT_RS00640 [WP_004337331_1]

29. Formate transport via diffusion (extracellular to periplasm) (FORtex)
   Formate [extracellular space] <=> Formate [periplasm]
   Genes: PREBIDRAFT_RS06760 [WP_004335884_1] or PREBIDRAFT_RS00640 [WP_004337331_1]

30. Glycero-3-phosphoethanolamine transport via diffusion (extracellular to periplasm) (G3PEtex)
   Sn-Glycero-3-phosphoethanolamine [extracellular space] <=> Sn-Glycero-3-phosphoethanolamine [periplasm]

31. D-glucuronat transport via diffusion (extracellular to periplasm) (GLCURtex)
   D-Glucuronate [extracellular space] <=> D-Glucuronate [periplasm]
   Genes: PREBIDRAFT_RS06760 [WP_004335884_1] or PREBIDRAFT_RS00640 [WP_004337331_1]

32. L-glutamine transport via diffusion (extracellular to periplasm) (GLNtex)
   L-Glutamine [extracellular space] <=> L-Glutamine [periplasm]

33. L-glutamate transport via diffusion (extracellular to periplasm) (GLUtex)
   L-Glutamate [extracellular space] <=> L-Glutamate [periplasm]

34. Glycerol transport via diffusion (extracellular to periplasm) (GLYCtex)
   Glycerol [extracellular space] <=> Glycerol [periplasm]
   Genes: PREBIDRAFT_RS06760 [WP_004335884_1] or PREBIDRAFT_RS00640 [WP_004337331_1]

35. H2O transport via diffusion (extracellular to periplasm) (H2Otex)
   H2O [extracellular space] <=> H2O [periplasm]
   Genes: PREBIDRAFT_RS06760 [WP_004335884_1] or PREBIDRAFT_RS00640 [WP_004337331_1] (can also be spontaneous)

36. Hydrogen transport via diffusion (extracellular to periplasm) (H2tex)
   H2 [extracellular space] <=> H2 [periplasm]
   Genes: PREBIDRAFT_RS06760 [WP_004335884_1] or PREBIDRAFT_RS00640 [WP_004337331_1]

37. Proton transport via diffusion (extracellular to periplasm) (Htex)
   H+ [extracellular space] <=> H+ [periplasm]
   Genes: PREBIDRAFT_RS06760 [WP_004335884_1] or PREBIDRAFT_RS00640 [WP_004337331_1]

38. Hypoxanthine transport via diffusion (extracellular to periplasm) (HYXNtex)
   Hypoxanthine [extracellular space] <=> Hypoxanthine [periplasm]
   Genes: PREBIDRAFT_RS06760 [WP_004335884_1] or PREBIDRAFT_RS00640 [WP_004337331_1]

39. L-isoleucine transport via diffusion (extracellular to periplasm) (ILEtex)
   L-Isoleucine [extracellular space] <=> L-Isoleucine [periplasm]
   Genes: PREBIDRAFT_RS06760 [WP_004335884_1] or PREBIDRAFT_RS00640 [WP_004337331_1]

40. Potassium transport via diffusion (extracellular to periplasm) (Ktex)
   Potassium [extracellular space] <=> Potassium [periplasm]
   Genes: PREBIDRAFT_RS06760 [WP_004335884_1] or PREBIDRAFT_RS00640 [WP_004337331_1]

41. L-alanyl-L-glutamate transport via diffusion (extracellular to periplasm) (LALALGLUtex)
   L-alanine-L-glutamate [extracellular space] <=> L-alanine-L-glutamate [periplasm]

42. Methanol transport via diffusion (extracellular to periplasm) (MEOHtex)
   Methanol [extracellular space] <=> Methanol [periplasm]
   Genes: PREBIDRAFT_RS06760 [WP_004335884_1] or PREBIDRAFT_RS00640 [WP_004337331_1]

43. Magnesium (Mg+2) transport via diffusion (extracellular to periplasm) (MG2tex)
   Magnesium [extracellular space] <=> Magnesium [periplasm]
   Genes: PREBIDRAFT_RS06760 [WP_004335884_1] or PREBIDRAFT_RS00640 [WP_004337331_1]

44. Manganese (Mn+2) transport via diffusion (extracellular to periplasm) (MNtex)
   Mn2+ [extracellular space] <=> Mn2+ [periplasm]
   Genes: PREBIDRAFT_RS06760 [WP_004335884_1] or PREBIDRAFT_RS00640 [WP_004337331_1]

45. Sodium transport via diffusion (extracellular to periplasm) (NAtex)
   Sodium [extracellular space] <=> Sodium [periplasm]
   Genes: PREBIDRAFT_RS06760 [WP_004335884_1] or PREBIDRAFT_RS00640 [WP_004337331_1]

46. Ammonia transport via diffusion (extracellular to periplasm) (NH4tex)
   Ammonium [extracellular space] <=> Ammonium [periplasm]
   Genes: PREBIDRAFT_RS06760 [WP_004335884_1] or PREBIDRAFT_RS00640 [WP_004337331_1] (can also be spontaneous)

47. Nickel transport via diffusion (extracellular to periplasm) (NI2tex)
   Nickel [extracellular space] <=> Nickel [periplasm]
   Genes: PREBIDRAFT_RS06760 [WP_004335884_1] or PREBIDRAFT_RS00640 [WP_004337331_1]

48. Nitrite transport via diffusion (extracellular to periplasm) (NO2tex)
   Nitrite [extracellular space] <=> Nitrite [periplasm]
   Genes: PREBIDRAFT_RS06760 [WP_004335884_1] or PREBIDRAFT_RS00640 [WP_004337331_1]

49. Nitrate transport via diffusion (extracellular to periplasm) (NO3tex)
   Nitrate [extracellular space] <=> Nitrate [periplasm]
   Genes: PREBIDRAFT_RS06760 [WP_004335884_1] or PREBIDRAFT_RS00640 [WP_004337331_1]

50. Octanoate transport via diffusion (extracellular to periplasm) (OCTAtex)
   Octanoate (n-C8:0) [extracellular space] <=> Octanoate (n-C8:0) [periplasm]

51. Phosphate transport via diffusion (extracellular to periplasm) (PItex)
   Phosphate [extracellular space] <=> Phosphate [periplasm]
   Genes: PREBIDRAFT_RS06760 [WP_004335884_1] or PREBIDRAFT_RS00640 [WP_004337331_1]

52. Propionate transport via diffusion (PPAtex)
   Propionate (n-C3:0) [extracellular space] <=> Propionate (n-C3:0) [periplasm]
   Genes: PREBIDRAFT_RS06760 [WP_004335884_1] or PREBIDRAFT_RS00640 [WP_004337331_1]

53. L-Prolinylglycine transport via diffusion (extracellular to periplasm) (PROGLYtex)
   L-Prolinylglycine [extracellular space] <=> L-Prolinylglycine [periplasm]

54. Pyruvate transport via diffusion (extracellular to periplasm) (PYRtex)
   Pyruvate [extracellular space] <=> Pyruvate [periplasm]
   Genes: PREBIDRAFT_RS06760 [WP_004335884_1] or PREBIDRAFT_RS00640 [WP_004337331_1]

55. Ribose transport via diffusion (extracellular to periplasm) (RIBtex)
   D-Ribose [extracellular space] <=> D-Ribose [periplasm]

56. Sulfate transport via diffusion (extracellular to periplasm) (SO4tex)
   Sulfate [extracellular space] <=> Sulfate [periplasm]
   Genes: PREBIDRAFT_RS06760 [WP_004335884_1] or PREBIDRAFT_RS00640 [WP_004337331_1]

57. D-tartrate transport via diffusion (extracellular to periplasm) (TARTRDtex)
   D-tartrate [extracellular space] <=> D-tartrate [periplasm]

58. Thymidine transport via diffusion (extracellular to periplasm) (THMDtex)
   Thymidine [extracellular space] <=> Thymidine [periplasm]

59. L-valine transport via diffusion (extracellular to periplasm) (VALtex)
   L-Valine [extracellular space] <=> L-Valine [periplasm]
   Genes: PREBIDRAFT_RS06760 [WP_004335884_1] or PREBIDRAFT_RS00640 [WP_004337331_1]

60. Xanthosine transport via diffusion (extracellular to periplasm) (XTSNtex)
   Xanthosine [extracellular space] <=> Xanthosine [periplasm]

61. Zinc (Zn+2) transport via diffusion (extracellular to periplasm) (Zn2tex)
   Zinc [extracellular space] <=> Zinc [periplasm]
   Genes: PREBIDRAFT_RS06760 [WP_004335884_1] or PREBIDRAFT_RS00640 [WP_004337331_1]